A KEGG organism pathway
Organism: Ammonicoccus fulvus (Prokaryotes > Bacteria > Actinomycetota > Ammonicoccus) (part 1 of 2)
Derived from the reference map by orthology, which does not show that the pathway is active here.

[Reaction sequence 1]
(1) L-Glutamate => L-Glutamyl-tRNA(Glu). tRNA(Glu) + L-Glutamate + ATP <=> L-Glutamyl-tRNA(Glu) + Diphosphate + AMP (R05578, EC 6.1.1.17). Catalysed by glutamyl-tRNA synthetase: gltX (AADG42_11955), gluQRS (AADG42_12110).
(2) L-Glutamyl-tRNA(Glu) => (S)-4-Amino-5-oxopentanoate. L-Glutamyl-tRNA(Glu) + NADPH + H+ <=> (S)-4-Amino-5-oxopentanoate + tRNA(Glu) + NADP+ (R04109, EC 1.2.1.70). Catalysed by glutamyl-tRNA reductase: AADG42_05065.
(3) (S)-4-Amino-5-oxopentanoate => 5-Aminolevulinate. 5-Aminolevulinate <=> (S)-4-Amino-5-oxopentanoate (R02272, EC 5.4.3.8). Catalysed by glutamate-1-semialdehyde 2,1-aminomutase: hemL (AADG42_05095).
(4) 5-Aminolevulinate => Porphobilinogen. 2 5-Aminolevulinate <=> Porphobilinogen + 2 H2O (R00036, EC 4.2.1.24). Catalysed by porphobilinogen synthase: hemB (AADG42_05080).
(5) Porphobilinogen => Hydroxymethylbilane. 4 Porphobilinogen + H2O <=> Hydroxymethylbilane + 4 Ammonia (R00084, EC 2.5.1.61). Catalysed by hydroxymethylbilane synthase: hemC (AADG42_05070).
(6) Hydroxymethylbilane => Uroporphyrinogen III. Hydroxymethylbilane <=> Uroporphyrinogen III + H2O (R03165, EC 4.2.1.75). Catalysed by uroporphyrinogen III methyltransferase / synthase: AADG42_05075.
(7) Uroporphyrinogen III => Coproporphyrinogen III. Uroporphyrinogen III <=> Coproporphyrinogen III + 4 CO2 (R03197, EC 4.1.1.37). Catalysed by uroporphyrinogen decarboxylase: hemE (AADG42_11330).
(8) Coproporphyrinogen III => Protoporphyrinogen IX. Coproporphyrinogen III + 2 S-Adenosyl-L-methionine <=> Protoporphyrinogen IX + 2 CO2 + 2 L-Methionine + 2 5'-Deoxyadenosine (R06895, EC 1.3.98.3). Catalysed by oxygen-independent coproporphyrinogen III oxidase: AADG42_17420.
(9) Protoporphyrinogen IX => Protoporphyrin. Protoporphyrinogen IX + 3 Oxygen <=> Protoporphyrin + 3 Hydrogen peroxide (R03222, EC 1.3.3.4). Catalysed by protoporphyrinogen/coproporphyrinogen III oxidase: hemG (AADG42_17975).
(10) Protoporphyrin => Heme. Protoporphyrin + Fe2+ <=> Heme + 2 H+ (R00310, EC 4.98.1.1). Catalysed by protoporphyrin/coproporphyrin ferrochelatase: AADG42_11460.

[Reaction sequence 2]
(1) L-Glutamyl-tRNA(Glu) => (S)-4-Amino-5-oxopentanoate. Reaction R04109 (AADG42_05065), as in step 2 of reaction sequence 1.
(2) (S)-4-Amino-5-oxopentanoate => 5-Aminolevulinate. Reaction R02272 (hemL), as in step 3 of reaction sequence 1.
(3) 5-Aminolevulinate => Porphobilinogen. Reaction R00036 (hemB), as in step 4 of reaction sequence 1.
(4) Porphobilinogen => Hydroxymethylbilane. Reaction R00084 (hemC), as in step 5 of reaction sequence 1.
(5) Hydroxymethylbilane => Uroporphyrinogen III. Reaction R03165 (AADG42_05075), as in step 6 of reaction sequence 1.
(6) Uroporphyrinogen III => Coproporphyrinogen III. Reaction R03197 (hemE), as in step 7 of reaction sequence 1.
(7) Coproporphyrinogen III => Coproporphyrin III. Coproporphyrinogen III + 3 Oxygen <=> Coproporphyrin III + 3 Hydrogen peroxide (R04178, EC 1.3.3.15). Catalysed by protoporphyrinogen/coproporphyrinogen III oxidase: hemG.
(8) Coproporphyrin III => Fe-coproporphyrin III. Fe-coproporphyrin III + 2 H+ <=> Coproporphyrin III + Fe2+ (R11329, EC 4.99.1.9). Catalysed by protoporphyrin/coproporphyrin ferrochelatase: AADG42_11460.
(9) Fe-coproporphyrin III => Heme. Fe-coproporphyrin III + 2 Hydrogen peroxide <=> Heme + 2 CO2 + 4 H2O (R11522, EC 1.3.98.5). Catalysed by hydrogen peroxide-dependent heme synthase: hemQ (AADG42_11325).

[Reaction sequence 3]
(1) L-Glutamyl-tRNA(Glu) => (S)-4-Amino-5-oxopentanoate. Reaction R04109 (AADG42_05065), as in step 2 of reaction sequence 1.
(2) (S)-4-Amino-5-oxopentanoate => 5-Aminolevulinate. Reaction R02272 (hemL), as in step 3 of reaction sequence 1.
(3) 5-Aminolevulinate => Porphobilinogen. Reaction R00036 (hemB), as in step 4 of reaction sequence 1.
(4) Porphobilinogen => Hydroxymethylbilane. Reaction R00084 (hemC), as in step 5 of reaction sequence 1.
(5) Hydroxymethylbilane => Uroporphyrinogen III. Reaction R03165 (AADG42_05075), as in step 6 of reaction sequence 1.
(6) Uroporphyrinogen III => Precorrin 2. 2 S-Adenosyl-L-methionine + Uroporphyrinogen III <=> 2 S-Adenosyl-L-homocysteine + Precorrin 2 (R03194, EC 2.1.1.107). Catalysed by uroporphyrin-III C-methyltransferase / precorrin-2 dehydrogenase / sirohydrochlorin ferrochelatase: cobA (AADG42_10950); uroporphyrin-III C-methyltransferase: cobA (AADG42_04760); uroporphyrinogen III methyltransferase / synthase: AADG42_05075.
(7) Precorrin 2 => Sirohydrochlorin. Precorrin 2 + NAD+ <=> Sirohydrochlorin + NADH + H+ (R03947, EC 1.3.1.76). Catalysed by uroporphyrin-III C-methyltransferase / precorrin-2 dehydrogenase / sirohydrochlorin ferrochelatase: cobA.
(8) Sirohydrochlorin => Siroheme. Siroheme + 2 H+ <=> Fe2+ + Sirohydrochlorin (R02864, EC 4.99.1.4). Catalysed by uroporphyrin-III C-methyltransferase / precorrin-2 dehydrogenase / sirohydrochlorin ferrochelatase: cobA.

[Reaction sequence 4]
(1) UMP <=> UDP. ATP + UMP <=> ADP + UDP (R00158, EC 2.7.4.22). Catalysed by uridylate kinase: pyrH (AADG42_07680).
(2) UDP <=> UTP. ATP + UDP <=> ADP + UTP (R00156, EC 2.7.4.6). Catalysed by nucleoside-diphosphate kinase: ndk (AADG42_06880).
(3) UTP => CTP. ATP + UTP + Ammonia <=> ADP + Orthophosphate + CTP (R00571, EC 6.3.4.2). Catalysed by CTP synthase: AADG42_12160. Alternatively: ATP + UTP + L-Glutamine + H2O <=> ADP + Orthophosphate + CTP + L-Glutamate (R00573, EC 6.3.4.2). Catalysed by CTP synthase: AADG42_12160.
(4) CTP <=> CDP. ATP + CDP <=> ADP + CTP (R00570, EC 2.7.4.6). Catalysed by nucleoside-diphosphate kinase: ndk.

[Reaction sequence 5]
(1) L-Aspartate => Iminoaspartate. L-Aspartate + Oxygen <=> Iminoaspartate + Hydrogen peroxide (R00481, EC 1.4.3.16). Catalysed by L-aspartate oxidase: nadB (AADG42_07425).
(2) Iminoaspartate => Quinolinate. Quinolinate + 2 H2O + Orthophosphate <=> Iminoaspartate + Glycerone phosphate (R04292, EC 2.5.1.72). Catalysed by quinolinate synthase: nadA (AADG42_07430).
(3) Quinolinate => Nicotinate D-ribonucleotide. Nicotinate D-ribonucleotide + Diphosphate + CO2 <=> Quinolinate + 5-Phospho-alpha-D-ribose 1-diphosphate (R03348, EC 2.4.2.19). Catalysed by nicotinate-nucleotide pyrophosphorylase (carboxylating): nadC (AADG42_07420).
(4) Nicotinate D-ribonucleotide => Deamino-NAD+. ATP + Nicotinate D-ribonucleotide <=> Diphosphate + Deamino-NAD+ (R03005, EC 2.7.7.18). Catalysed by nicotinate-nucleotide adenylyltransferase: nadD (AADG42_06980).
(5) Deamino-NAD+ => NAD+. ATP + Deamino-NAD+ + Ammonia <=> AMP + Diphosphate + NAD+ (R00189, EC 6.3.1.5). Catalysed by NAD+ synthase: nadE (AADG42_14150).

[Reaction sequence 6]
(1) Pantothenate => D-4'-Phosphopantothenate. ATP + Pantothenate <=> ADP + D-4'-Phosphopantothenate (R03018, EC 2.7.1.33). Catalysed by type I pantothenate kinase: coaA (AADG42_16395).
(2) D-4'-Phosphopantothenate => (R)-4'-Phosphopantothenoyl-L-cysteine. CTP + D-4'-Phosphopantothenate + L-Cysteine <=> CMP + Diphosphate + (R)-4'-Phosphopantothenoyl-L-cysteine (R04231, EC 6.3.2.5). Catalysed by phosphopantothenoylcysteine decarboxylase / phosphopantothenate---cysteine ligase: coaBC (AADG42_09530).
(3) (R)-4'-Phosphopantothenoyl-L-cysteine => Pantetheine 4'-phosphate. (R)-4'-Phosphopantothenoyl-L-cysteine <=> Pantetheine 4'-phosphate + CO2 (R03269, EC 4.1.1.36). Catalysed by phosphopantothenoylcysteine decarboxylase / phosphopantothenate---cysteine ligase: coaBC.
(4) Pantetheine 4'-phosphate => Dephospho-CoA. ATP + Pantetheine 4'-phosphate <=> Diphosphate + Dephospho-CoA (R03035, EC 2.7.7.3). Catalysed by pantetheine-phosphate adenylyltransferase: coaD (AADG42_12755).
(5) Dephospho-CoA => CoA. ATP + Dephospho-CoA <=> ADP + CoA (R00130, EC 2.7.1.24). Catalysed by dephospho-CoA kinase: coaE (AADG42_13435).

[Reaction sequence 7]
(1) IMP => N6-(1,2-Dicarboxyethyl)-AMP. GTP + IMP + L-Aspartate <=> GDP + Orthophosphate + N6-(1,2-Dicarboxyethyl)-AMP (R01135, EC 6.3.4.4). Catalysed by adenylosuccinate synthase: AADG42_01460.
(2) N6-(1,2-Dicarboxyethyl)-AMP => AMP. N6-(1,2-Dicarboxyethyl)-AMP <=> Fumarate + AMP (R01083, EC 4.3.2.2). Catalysed by adenylosuccinate lyase: purB (AADG42_01470).
(3) AMP => ADP. ATP + AMP <=> 2 ADP (R00127, EC 2.7.4.3). Catalysed by adenylate kinase: AADG42_16585.
(4) ADP => ATP. ATP + NDP <=> ADP + Nucleoside triphosphate (R00331, EC 2.7.4.6). Catalysed by nucleoside-diphosphate kinase: ndk.

[Reaction sequence 8]
(1) Octanoyl-[acp] => [Lipoyl-carrier protein E2]-N6-octanoyl-L-lysine. Octanoyl-[acp] + Lipoyl-carrier protein E2 <=> [Lipoyl-carrier protein E2]-N6-octanoyl-L-lysine + Acyl-carrier protein (R12427, EC 2.3.1.181). Catalysed by lipoyl(octanoyl) transferase: lipB (AADG42_14165).
(2) [Lipoyl-carrier protein E2]-N6-octanoyl-L-lysine => Enzyme N6-(dihydrolipoyl)lysine. [Lipoyl-carrier protein E2]-N6-octanoyl-L-lysine + [Fe-S] cluster scaffold protein carrying a [4Fe-4S]2+ cluster + 2 S-Adenosyl-L-methionine + 2 Reduced [2Fe-2S] ferredoxin + 8 H+ <=> Enzyme N6-(dihydrolipoyl)lysine + [Fe-S] cluster scaffold protein + 2 Hydrogen sulfide + 4 Fe2+ + 2 L-Methionine + 2 5'-Deoxyadenosine + 2 Oxidized [2Fe-2S] ferredoxin (R12423, EC 2.8.1.8). Catalysed by lipoyl synthase: lipA (AADG42_14180).
(3) From the substrate of step 1: Octanoyl-[acp] => [Glycine cleavage system H]-N6-octanoyl-L-lysine. Octanoyl-[acp] + Glycine cleavage system H <=> [Glycine cleavage system H]-N6-octanoyl-L-lysine + Acyl-carrier protein (R12428, EC 2.3.1.181). Catalysed by lipoyl(octanoyl) transferase: lipB.
(4) [Glycine cleavage system H]-N6-octanoyl-L-lysine => Dihydrolipoylprotein. [Glycine cleavage system H]-N6-octanoyl-L-lysine + [Fe-S] cluster scaffold protein carrying a [4Fe-4S]2+ cluster + 2 S-Adenosyl-L-methionine + 2 Reduced [2Fe-2S] ferredoxin + 8 H+ <=> Dihydrolipoylprotein + [Fe-S] cluster scaffold protein + 2 Hydrogen sulfide + 4 Fe2+ + 2 L-Methionine + 2 5'-Deoxyadenosine + 2 Oxidized [2Fe-2S] ferredoxin (R12424, EC 2.8.1.8). Catalysed by lipoyl synthase: lipA.

[Reaction sequence 9 (genes listed for only part of it)]
(1) Uroporphyrinogen III => Precorrin 2. Reaction R03194 (cobA, AADG42_05075), as in step 6 of reaction sequence 3.
(2) Precorrin 2 => Precorrin 3A. S-Adenosyl-L-methionine + Precorrin 2 <=> S-Adenosyl-L-homocysteine + Precorrin 3A + H+ (R03948, EC 2.1.1.130). Catalysed by precorrin-2 C20-methyltransferase / precorrin-3B C17-methyltransferase: AADG42_04810.
(3) Precorrin 3A => Precorrin 3B. Precorrin 3A + Oxygen + NADH + H+ <=> Precorrin 3B + NAD+ + H2O (R05217, EC 1.14.13.83). Catalysed by precorrin-3B synthase: AADG42_04820.
(4) Precorrin 3B => Precorrin 4. S-Adenosyl-L-methionine + Precorrin 3B <=> S-Adenosyl-L-homocysteine + Precorrin 4 (R05180, EC 2.1.1.131). Catalysed by precorrin-2 C20-methyltransferase / precorrin-3B C17-methyltransferase: AADG42_04810.
(5) Precorrin 4 => Precorrin 5. S-Adenosyl-L-methionine + Precorrin 4 <=> S-Adenosyl-L-homocysteine + Precorrin 5 (R05181, EC 2.1.1.133). Catalysed by precorrin-4/cobalt-precorrin-4 C11-methyltransferase: cobM (AADG42_04780).
(6) Precorrin 5 => Precorrin 6X. Precorrin 6X + Acetate + S-Adenosyl-L-homocysteine <=> Precorrin 5 + S-Adenosyl-L-methionine + H2O (R05219, EC 2.1.1.152). Catalysed by precorrin-6A synthase: cobF (AADG42_04835).
(7) Precorrin 6X => Precorrin 6Y. Reaction R05150. No gene is listed for this step.
(8) Precorrin 6Y => Precorrin 8X. 2 S-Adenosyl-L-methionine + Precorrin 6Y <=> 2 S-Adenosyl-L-homocysteine + Precorrin 8X + CO2 (R05149, EC 2.1.1.132). Catalysed by precorrin-6B C5,15-methyltransferase / cobalt-precorrin-6B C5,C15-methyltransferase: cbiE (AADG42_04775).
(9) Precorrin 8X <=> Hydrogenobyrinate (R05177, EC 5.4.99.61). Catalysed by precorrin-8X/cobalt-precorrin-8 methylmutase: AADG42_04815.
(10) Hydrogenobyrinate => Hydrogenobyrinate a,c diamide. Hydrogenobyrinate + 2 L-Glutamine + 2 ATP + 2 H2O <=> Hydrogenobyrinate a,c diamide + 2 Orthophosphate + 2 L-Glutamate + 2 ADP (R05224, EC 6.3.5.9). Catalysed by cobyrinic acid a,c-diamide synthase: AADG42_04765.
(11) Hydrogenobyrinate a,c diamide => Cob(II)yrinate a,c diamide. Hydrogenobyrinate a,c diamide + Cobalt ion + ATP + H2O <=> Cob(II)yrinate a,c diamide + Orthophosphate + ADP + H+ (R05227, EC 6.6.1.2). Catalysed by cobaltochelatase CobN: cobN (AADG42_04825).

[Reaction sequence 10 (genes listed for only part of it)]
(1) Cob(II)yrinate a,c diamide => Adenosyl cobyrinate a,c diamide. 2 ATP + 2 Cob(II)yrinate a,c diamide + [Reduced NADPH---hemoprotein reductase] <=> 2 Triphosphate + 2 Adenosyl cobyrinate a,c diamide + [Oxidized NADPH---hemoprotein reductase] (R12184, EC 2.5.1.17). Catalysed by cob(I)alamin adenosyltransferase: AADG42_08600; cob(I)alamin adenosyltransferase: cobO (AADG42_17540).
(2) Adenosyl cobyrinate a,c diamide => Adenosyl cobyrinate hexaamide. Adenosyl cobyrinate a,c diamide + 4 L-Glutamine + 4 ATP + 4 H2O <=> Adenosyl cobyrinate hexaamide + 4 L-Glutamate + 4 Orthophosphate + 4 ADP (R05225, EC 6.3.5.10). Catalysed by adenosylcobyric acid synthase: AADG42_17985.
(3) Adenosyl cobyrinate hexaamide => Adenosyl cobinamide. ATP + Adenosyl cobyrinate hexaamide + (R)-1-Aminopropan-2-ol <=> ADP + Orthophosphate + Adenosyl cobinamide (R07302, EC 6.3.1.10). Catalysed by adenosylcobinamide-phosphate synthase: AADG42_17570.
(4) Adenosyl cobinamide => Adenosyl cobinamide phosphate. Adenosyl cobinamide + ATP <=> Adenosyl cobinamide phosphate + ADP (R05221, EC 2.7.1.156). Catalysed by adenosylcobinamide kinase / adenosylcobinamide-phosphate guanylyltransferase: AADG42_17555. Alternatively: Adenosyl cobinamide + GTP <=> Adenosyl cobinamide phosphate + GDP (R06558, EC 2.7.1.156). Catalysed by adenosylcobinamide kinase / adenosylcobinamide-phosphate guanylyltransferase: AADG42_17555.
* Alternative to steps 3-4: Adenosyl cobyrinate hexaamide => Adenosyl cobinamide phosphate. Adenosyl cobyrinate hexaamide + D-1-Aminopropan-2-ol O-phosphate + ATP <=> Adenosyl cobinamide phosphate + ADP + Orthophosphate (R06529, EC 6.3.1.10). Catalysed by adenosylcobinamide-phosphate synthase: AADG42_17570.
(5) Adenosyl cobinamide phosphate => Adenosine-GDP-cobinamide. Adenosyl cobinamide phosphate + GTP <=> Adenosine-GDP-cobinamide + Diphosphate (R05222, EC 2.7.7.62). Catalysed by adenosylcobinamide kinase / adenosylcobinamide-phosphate guanylyltransferase: AADG42_17555.
(6) New starting compound: Dimethylbenzimidazole => N1-(5-Phospho-alpha-D-ribosyl)-5,6-dimethylbenzimidazole. Nicotinate D-ribonucleotide + Dimethylbenzimidazole <=> Nicotinate + N1-(5-Phospho-alpha-D-ribosyl)-5,6-dimethylbenzimidazole + H+ (R04148, EC 2.4.2.21). Catalysed by nicotinate-nucleotide--dimethylbenzimidazole phosphoribosyltransferase: bluB (AADG42_04755).
(7) N1-(5-Phospho-alpha-D-ribosyl)-5,6-dimethylbenzimidazole => alpha-Ribazole. Reaction R04594. No gene is listed for this step.
(8) Adenosine-GDP-cobinamide + alpha-Ribazole => Cobamide coenzyme. Cobamide coenzyme + GMP <=> Adenosine-GDP-cobinamide + alpha-Ribazole (R05223, EC 2.7.8.26). Catalysed by adenosylcobinamide-GDP ribazoletransferase: AADG42_17550.

[Reaction sequence 11]
(1) L-Glutamine => Carbamoyl phosphate. 2 ATP + L-Glutamine + HCO3- + H2O <=> 2 ADP + Orthophosphate + L-Glutamate + Carbamoyl phosphate (R00575, EC 6.3.5.5). Catalysed by carbamoyl-phosphate synthase large subunit: carB (AADG42_09500); carbamoyl-phosphate synthase small subunit: carA (AADG42_09495).
(2) Carbamoyl phosphate => N-Carbamoyl-L-aspartate. Carbamoyl phosphate + L-Aspartate <=> Orthophosphate + N-Carbamoyl-L-aspartate (R01397, EC 2.1.3.2). Catalysed by aspartate carbamoyltransferase catalytic subunit: AADG42_06715.
(3) N-Carbamoyl-L-aspartate => (S)-Dihydroorotate. (S)-Dihydroorotate + H2O <=> N-Carbamoyl-L-aspartate (R01993, EC 3.5.2.3). Catalysed by dihydroorotase: AADG42_06710.
(4) (S)-Dihydroorotate => Orotate. (S)-Dihydroorotate + Fumarate <=> Orotate + Succinate (R01867, EC 1.3.98.1). Catalysed by dihydroorotate dehydrogenase (fumarate): AADG42_05430. Alternatively: (S)-Dihydroorotate + Quinone <=> Orotate + Hydroquinone (R01868, EC 1.3.5.2). Catalysed by dihydroorotate dehydrogenase: AADG42_09505.
(5) Orotate + 5-Phospho-alpha-D-ribose 1-diphosphate => Orotidine 5'-phosphate. Orotidine 5'-phosphate + Diphosphate <=> Orotate + 5-Phospho-alpha-D-ribose 1-diphosphate (R01870, EC 2.4.2.10). Catalysed by orotate phosphoribosyltransferase: pyrE (AADG42_01385), AADG42_02660.
(6) Orotidine 5'-phosphate => UMP. Orotidine 5'-phosphate <=> UMP + CO2 (R00965, EC 4.1.1.23). Catalysed by orotidine-5'-phosphate decarboxylase: pyrF (AADG42_09510).

[Reaction sequence 12 (genes listed for only part of it)]
(1) Chorismate <=> Isochorismate. Reaction R01717. No gene is listed for this step.
(2) Isochorismate => 2-Succinyl-5-enolpyruvyl-6-hydroxy-3-cyclohexene-1-carboxylate. Isochorismate + 2-Oxoglutarate <=> 2-Succinyl-5-enolpyruvyl-6-hydroxy-3-cyclohexene-1-carboxylate + CO2 (R08165, EC 2.2.1.9). Catalysed by 2-succinyl-5-enolpyruvyl-6-hydroxy-3-cyclohexene-1-carboxylate synthase: menD (AADG42_17055).
(3) 2-Succinyl-5-enolpyruvyl-6-hydroxy-3-cyclohexene-1-carboxylate => (1R,6R)-6-Hydroxy-2-succinylcyclohexa-2,4-diene-1-carboxylate. Reaction R08166. No gene is listed for this step.
(4) (1R,6R)-6-Hydroxy-2-succinylcyclohexa-2,4-diene-1-carboxylate => 2-Succinylbenzoate. 2-Succinylbenzoate + H2O <=> (1R,6R)-6-Hydroxy-2-succinylcyclohexa-2,4-diene-1-carboxylate (R04031, EC 4.2.1.113). Catalysed by o-succinylbenzoate synthase: AADG42_17060.
(5) 2-Succinylbenzoate => 2-Succinylbenzoyl-CoA. ATP + 2-Succinylbenzoate + CoA <=> AMP + Diphosphate + 2-Succinylbenzoyl-CoA (R04030, EC 6.2.1.26). Catalysed by o-succinylbenzoate---CoA ligase: AADG42_17070.
(6) 2-Succinylbenzoyl-CoA => 1,4-Dihydroxy-2-naphthoyl-CoA. 2-Succinylbenzoyl-CoA <=> 1,4-Dihydroxy-2-naphthoyl-CoA + H2O (R07263, EC 4.1.3.36). Catalysed by naphthoate synthase: AADG42_04090.
(7) 1,4-Dihydroxy-2-naphthoyl-CoA => 1,4-Dihydroxy-2-naphthoate. Reaction R07262. No gene is listed for this step.
(8) 1,4-Dihydroxy-2-naphthoate + all-trans-Polyprenyl diphosphate => Demethylmenaquinol. all-trans-Polyprenyl diphosphate + 1,4-Dihydroxy-2-naphthoate <=> Demethylmenaquinol + Diphosphate + CO2 (R10757, EC 2.5.1.74). Catalysed by 1,4-dihydroxy-2-naphthoate polyprenyltransferase: AADG42_17075.
(9) Demethylmenaquinol => Menaquinol. Demethylmenaquinol + S-Adenosyl-L-methionine <=> Menaquinol + S-Adenosyl-L-homocysteine (R09736, EC 2.1.1.163). Catalysed by demethylmenaquinone methyltransferase / 2-methoxy-6-polyprenyl-1,4-benzoquinol methylase: AADG42_17030.

[Reaction sequence 13 (genes listed for only part of it)]
(1) Sulfur-carrier protein => Adenylyl-[sulfur-carrier protein]. Reaction R07459. No gene is listed for this step.
(2) Adenylyl-[sulfur-carrier protein] => Thiocarboxy-[sulfur-carrier protein]. Reaction R07461. No gene is listed for this step.

This pathway is Biosynthesis of cofactors - Ammonicoccus fulvus.
KEGG pathway afuv01240
Class: Pathway map
